Cardiolipin Biosynthesis CL(i-12:0/i-18:0/i-14:0/i-22:0) (SMP0053161, PW054069)

Organism: Homo sapiens
Category: Disease

Summary
Cardiolipin (CL) is an important component of the inner mitochondrial membrane where it constitutes about 20% of the total lipid composition. It is essential for the optimal function of numerous enzymes that are involved in mitochondrial energy metabolism. (Wikipedia) Cardiolipin biosynthesis occurs mainly in the mitochondria, but there also exists an alternative synthesis route for CDP-diacylglycerol that takes place in the endoplasmic reticulum. This second route may supplement this pathway. All membrane-localized enzymes are coloured dark green in the image. First, dihydroxyacetone phosphate (or glycerone phosphate) from glycolysis is used by the cytosolic enzyme glycerol-3-phosphate dehydrogenase [NAD(+)] to synthesize sn-glycerol 3-phosphate. Second, the mitochondrial outer membrane enzyme glycerol-3-phosphate acyltransferase esterifies an acyl-group to the sn-1 position of sn-glycerol 3-phosphate to form 1-acyl-sn-glycerol 3-phosphate (lysophosphatidic acid or LPA). Third, the enzyme 1-acyl-sn-glycerol-3-phosphate acyltransferase converts LPA into phosphatidic acid (PA or 1,2-diacyl-sn-glycerol 3-phosphate) by esterifying an acyl-group to the sn-2 position of the glycerol backbone. PA is then transferred to the inner mitochondrial membrane to continue cardiolipin synthesis. Fourth, magnesium-dependent phosphatidate cytidylyltransferase catalyzes the conversion of PA into CDP-diacylglycerol. Fifth, CDP-diacylglycerol--glycerol-3-phosphate 3-phosphatidyltransferase synthesizes phosphatidylglycerophosphate (PGP). Sixth, phosphatidylglycerophosphatase and protein-tyrosine phosphatase dephosphorylates PGP to form phosphatidylglycerol (PG). Last, cardiolipin synthase catalyzes the synthesis of cardiolipin by transferring a phosphatidyl group from a second CDP-diacylglycerol to PG. It requires a divalent metal cation cofactor. Newly synthesized cardiolipins undergo remodeling, a process carried out by the enzyme tafazzin. A mutated tafazzin gene disrupts this post-synthetic remodeling and causes Barth syndrome (BTHS), an X-linked human disease (PMID: 16973164). BTHS patients seem to lack acyl specificity and consequently, many potential cardiolipin species can exist (PMID: 16226238).

Reactions and transport
1. NADH + Dihydroxyacetone phosphate + Hydrogen Ion => NAD + Glycerol 3-phosphate; enzyme: Glycerol-3-phosphate dehydrogenase [NAD(+)], cytoplasmic (GPD1)
2. Isododecanoyl-CoA + Glycerol 3-phosphate => Coenzyme A + LPA(i-12:0/0:0); enzyme: Glycerol-3-phosphate acyltransferase 1, mitochondrial (GPAM)
3. LPA(i-12:0/0:0) + Isooctadecanoyl-CoA => Coenzyme A + PA(i-12:0/i-18:0); enzyme: 1-acyl-sn-glycerol-3-phosphate acyltransferase epsilon (AGPAT5)
4. Cytidine triphosphate + PA(i-12:0/i-18:0) => CDP-DG(i-12:0/i-18:0) + Pyrophosphate; enzyme: Phosphatidate cytidylyltransferase 2 (CDS2); EC 2.7.7.41
5. CDP-DG(i-12:0/i-18:0) + Glycerol 3-phosphate => Cytidine monophosphate + PGP(i-12:0/i-18:0); enzyme: CDP-diacylglycerol--glycerol-3-phosphate 3-phosphatidyltransferase, mitochondrial (PGS1); EC 2.7.8.5
6. Water + PGP(i-12:0/i-18:0) => PG(i-12:0/i-18:0) + Phosphate; enzyme: Phosphatidylglycerophosphatase and protein-tyrosine phosphatase 1 (PTPMT1)
7. CDP-DG(i-14:0/i-22:0) + PG(i-12:0/i-18:0) => Cytidine monophosphate + CL(i-12:0/i-18:0/i-14:0/i-22:0); enzyme: Cardiolipin synthase (CRLS1)

Linked pathways
Glycolysis via Dihydroxyacetone phosphate

Proteins
Phosphatidate cytidylyltransferase 2 (CDS2, O95674); Cardiolipin synthase (CRLS1, Q9UJA2); CDP-diacylglycerol--glycerol-3-phosphate 3-phosphatidyltransferase, mitochondrial (PGS1, Q32NB8); Glycerol-3-phosphate acyltransferase 1, mitochondrial (GPAM, Q9HCL2); Glycerol-3-phosphate dehydrogenase [NAD(+)], cytoplasmic (GPD1, P21695); Phosphatidylglycerophosphatase and protein-tyrosine phosphatase 1 (PTPMT1, Q8WUK0); 1-acyl-sn-glycerol-3-phosphate acyltransferase epsilon (AGPAT5, Q9NUQ2)

Metabolites
CDP-DG(i-12:0/i-18:0); CDP-DG(i-14:0/i-22:0); CL(i-12:0/i-18:0/i-14:0/i-22:0); Coenzyme A; Cytidine monophosphate; Cytidine triphosphate; Dihydroxyacetone phosphate; Glycerol 3-phosphate; Hydrogen Ion; Isododecanoyl-CoA; Isooctadecanoyl-CoA; LPA(i-12:0/0:0); NAD; NADH; PA(i-12:0/i-18:0); PG(i-12:0/i-18:0); PGP(i-12:0/i-18:0); Phosphate; Pyrophosphate; Water

References
PMID 16678169, PMID 21173190, PMID 22409430, PMID 18238778, PMID 16460752, PMID 24549054, PMID 7772607, PMID 14702039, PMID 17974005